SRR9275282.asm1 (Gibbons-Lab/2021_microbiome_course_data): Nucleotide Metabolism
Organism: an organism or community that the file does not name
46 reactions and 16 genes.
The model file names no subsystems; reactions are grouped by the subsystem or pathway that their identifiers have in BiGG, VMH, KEGG or MetaCyc, so a group may be only a fragment of its pathway.

1. Adenylate kinase (Inorganic triphosphate), EC 2.7.4.3
   AMP + Inorganic triphosphate ⇌ ADP + Diphosphate  (cytosol)
   Genes: k141_159_66

2. Adenylate kinase (Inorganic triphosphate)
   AMP + Inorganic triphosphate ⇌ ADP + Diphosphate  (cytosol)
   Genes: k141_159_66

3. NCAIR synthetase and NCAIR mutase
   5-amino-1-(5-phospho-D-ribosyl)imidazole + ATP + Bicarbonate → 5-amino-1-(5-phospho-D-ribosyl)imidazole-4-carboxylate + ADP + H+ + Phosphate  (cytosol)
   Genes: k141_109_15

4. Aspartate carbamoyltransferase
   L-Aspartate + Carbamoyl phosphate → N-Carbamoyl-L-aspartate + H+ + Phosphate  (cytosol)
   Genes: k141_49_109

5. ATP pyridoxal 5'-phosphotransferase
   ATP + Pyridoxamine → ADP + Pyridoxamine 5'-phosphate + H+  (cytosol)
   Genes: k141_244_152

6. DTTP cytidine 5'-phosphotransferase
   Cytidine + DTTP ⇌ CMP + DTDP + H+  (cytosol)
   Genes: k141_153_242

7. CMP deaminase, EC 3.5.4.12
   CMP + H2O + H+ → Ammonium + UMP  (cytosol)
   Genes: k141_148_78 or k141_276_106

8. CTP synthase  NH3, EC 6.3.4.2
   ATP + Ammonium + UTP → ADP + CTP + 2 H+ + Phosphate  (cytosol)
   Genes: k141_169_22

9. Cytidine kinase (ATP)
   ATP + Cytidine → ADP + CMP + H+  (cytosol)
   Genes: k141_153_242

10. Cytidine kinase (GTP)
   Cytidine + GTP → CMP + GDP + H+  (cytosol)
   Genes: k141_153_242

11. Cytidylate kinase (dCMP,dGTP)
   Cytidine + DGTP ⇌ CMP + DGDP + H+  (cytosol)
   Genes: k141_153_242

12. DATP cytidine 5'-phosphotransferase
   Cytidine + DATP → CMP + DADP + H+  (cytosol)
   Genes: k141_153_242

13. DATP uridine 5'-phosphotransferase
   DATP + Uridine → DADP + UMP + H+  (cytosol)
   Genes: k141_153_242

14. DCTP cytidine 5'-phosphotransferase
   Cytidine + DCTP → CMP + DCDP + H+  (cytosol)
   Genes: k141_153_242

15. DGTP uridine 5'-phosphotransferase
   DGTP + Uridine → DGDP + UMP + H+  (cytosol)
   Genes: k141_153_242

16. Dihydoorotic acid dehydrogenase NAD
   (S)-Dihydroorotate + Nicotinamide adenine dinucleotide → H+ + Nicotinamide adenine dinucleotide - reduced + Orotate  (cytosol)
   Genes: k141_49_78 and k141_49_79

17. DTTP uridine 5'-phosphotransferase
   DTTP + Uridine → DTDP + UMP + H+  (cytosol)
   Genes: k141_153_242

18. DUTP cytidine 5'-phosphotransferase
   Cytidine + DUTP → CMP + DUDP + H+  (cytosol)
   Genes: k141_153_242

19. DUTP uridine 5'-phosphotransferase
   DUTP + Uridine → DUDP + UMP + H+  (cytosol)
   Genes: k141_153_242

20. Glutamyl-tRNA synthetase
   ATP + L-Glutamate + TRNA (Glu) → AMP + L-Glutamyl-tRNA(Glu) + Diphosphate  (cytosol)
   Genes: k141_212_11

21. 5-Methylcytosine aminohydrolase, EC 3.5.4.1
   5-Methylcytosine + H2O + H+ → Ammonium + Thymine  (cytosol)
   Genes: k141_148_32

22. Nucleoside triphosphate pyrophosphorylase (ditp)
   DITP(4-) + H2O → DIMP C10H12N4O7P + Diphosphate + H+  (cytosol)
   Genes: k141_107_262

23. Nucleoside triphosphate pyrophosphorylase (xtp)
   H2O + XTP → Diphosphate + Xanthosine 5'-phosphate + H+  (cytosol)
   Genes: k141_107_262

24. Nucleoside triphosphate pyrophosphorylase (dgtp)
   DGTP + H2O → DGMP + Diphosphate + H+  (cytosol)
   Genes: k141_107_262

25. Nucleoside triphosphate pyrophosphorylase (gtp)
   GTP + H2O → GMP + Diphosphate + H+  (cytosol)
   Genes: k141_107_262

26. Nucleoside triphosphate pyrophosphorylase (utp)
   H2O + UTP → Diphosphate + UMP + H+  (cytosol)
   Genes: k141_107_262

27. Nucleoside triphosphate pyrophosphorylase (itp)
   H2O + ITP → IMP + Diphosphate + H+  (cytosol)
   Genes: k141_107_262

28. Purine-nucleoside phosphorylase (Adenosine)
   Adenosine + Phosphate ⇌ Adenine + Alpha-D-Ribose 1-phosphate  (cytosol)
   Genes: k141_18_16

29. Purine-nucleoside phosphorylase (Deoxyadenosine)
   Deoxyadenosine + Phosphate ⇌ 2-Deoxy-D-ribose 1-phosphate + Adenine  (cytosol)
   Genes: k141_18_16

30. Deoxyuridine phosphorylase
   Deoxyuridine + Phosphate ⇌ 2-Deoxy-D-ribose 1-phosphate + Uracil  (cytosol)
   Genes: k141_18_16

31. Purine-nucleoside phosphorylase (Deoxyguanosine)
   Deoxyguanosine + Phosphate ⇌ 2-Deoxy-D-ribose 1-phosphate + Guanine  (cytosol)
   Genes: k141_18_16

32. Purine-nucleoside phosphorylase (Deoxyinosine)
   Deoxyinosine + Phosphate ⇌ 2-Deoxy-D-ribose 1-phosphate + Hypoxanthine  (cytosol)
   Genes: k141_18_16

33. Purine-nucleoside phosphorylase (Inosine)
   Inosine + Phosphate ⇌ Hypoxanthine + Alpha-D-Ribose 1-phosphate  (cytosol)
   Genes: k141_18_16

34. Purine-nucleoside phosphorylase (Xanthosine)
   Phosphate + Xanthosine ⇌ Alpha-D-Ribose 1-phosphate + Xanthine  (cytosol)
   Genes: k141_18_16

35. Pyrimidine-nucleoside phosphorylase (cytosine)
   Cytidine + Phosphate ⇌ Cytosine + Alpha-D-Ribose 1-phosphate  (cytosol)

36. Purine-nucleoside phosphorylase (Guanosine)
   Guanosine + Phosphate → Guanine + Alpha-D-Ribose 1-phosphate  (cytosol)
   Genes: k141_18_16

37. Thymidine kinase (ATP:thymidine)
   ATP + Thymidine → ADP + DTMP + H+  (cytosol)
   Genes: k141_161_6

38. UTP cytidine 5'-phosphotransferase
   Cytidine + UTP → CMP + UDP + H+  (cytosol)
   Genes: k141_153_242

39. DCTP uridine 5'-phosphotransferase
   DCTP + Uridine → DCDP + UMP + H+  (cytosol)
   Genes: k141_153_242

40. UTP uridine 5'-phosphotransferase
   Uridine + UTP → UDP + UMP + H+  (cytosol)
   Genes: k141_153_242

41. Uridine kinase (ATP:Uridine)
   ATP + Uridine → ADP + UMP + H+  (cytosol)
   Genes: k141_153_242

42. Uridine kinase (GTP:Uridine)
   GTP + Uridine → GDP + UMP + H+  (cytosol)
   Genes: k141_153_242

43. Uridine kinase (ITP:Uridine)
   ITP + Uridine → IDP + UMP + H+  (cytosol)
   Genes: k141_153_242

44. ITP cytidine 5'-phosphotransferase
   Cytidine + ITP → CMP + IDP + H+  (cytosol)
   Genes: k141_148_86

45. Deoxyuridine kinase (ATP:Deoxyuridine)
   ATP + Deoxyuridine → ADP + DUMP + H+  (cytosol)
   Genes: k141_161_6

46. 5'-nucleotidase (dUMP)
   DUMP + H2O → Deoxyuridine + Phosphate  (cytosol)
   Genes: k141_161_6

Genes: k141_159_66, k141_109_15, k141_49_109, k141_244_152, k141_153_242, k141_148_78, k141_276_106, k141_169_22, k141_49_78, k141_49_79, k141_161_6, k141_18_16, k141_212_11, k141_148_32, k141_107_262, k141_148_86